Transport reactions in Homo sapiens (part 16 of 21)
Subsystem of blankName (saracardoso/Metabolic_Models), a genome-scale metabolic model of Homo sapiens. It holds 4034 reactions and 586 genes.

3010. Transport of GlnProGlu, Extracellular (MAR10800)
   H+ [extracellular] + Glutaminyl-Prolyl-Glutamate [extracellular] => H+ [cytosol] + Glutaminyl-Prolyl-Glutamate [cytosol]
   Genes: SLC15A1 or SLC15A2 Closed in the default model.

3011. Transport of GlnTrpGlu, Extracellular (MAR10801)
   H+ [extracellular] + Glutaminyl-Tryptophanyl-Glutamate [extracellular] => H+ [cytosol] + Glutaminyl-Tryptophanyl-Glutamate [cytosol]
   Genes: SLC15A1 or SLC15A2 Closed in the default model.

3012. Transport of GlntyrLeu, Extracellular (MAR10802)
   H+ [extracellular] + Glutaminyl-Tyrosyl-Leucine [extracellular] => H+ [cytosol] + Glutaminyl-Tyrosyl-Leucine [cytosol]
   Genes: SLC15A1 or SLC15A2 Closed in the default model.

3013. Transport of GluArgLeu, Extracellular (MAR10803)
   H+ [extracellular] + Glutaminyl-Arginyl-Leucine [extracellular] => H+ [cytosol] + Glutaminyl-Arginyl-Leucine [cytosol]
   Genes: SLC15A1 or SLC15A2 Closed in the default model.

3014. Transport of GluAsnLeu, Extracellular (MAR10804)
   H+ [extracellular] + Glutaminyl-Asparaginyl-Leucine [extracellular] => H+ [cytosol] + Glutaminyl-Asparaginyl-Leucine [cytosol]
   Genes: SLC15A1 or SLC15A2 Closed in the default model.

3015. Transport of GluGlu, Extracellular (MAR10805)
   H+ [extracellular] + Glutamyl-Glutamate [extracellular] => H+ [cytosol] + Glutamyl-Glutamate [cytosol]
   Genes: SLC15A1 or SLC15A2 Closed in the default model.

3016. Transport of GluIleLys, Extracellular (MAR10806)
   H+ [extracellular] + Glutamyl-Isoleucyl-Lysine [extracellular] => H+ [cytosol] + Glutamyl-Isoleucyl-Lysine [cytosol]
   Genes: SLC15A1 or SLC15A2 Closed in the default model.

3017. Transport of GluLeu, Extracellular (MAR10807)
   H+ [extracellular] + Glutamyl-Leucine [extracellular] => H+ [cytosol] + Glutamyl-Leucine [cytosol]
   Genes: SLC15A1 or SLC15A2 Closed in the default model.

3018. Transport of GluMet, Extracellular (MAR10808)
   H+ [extracellular] + Glutamyl-Methionine [extracellular] => H+ [cytosol] + Glutamyl-Methionine [cytosol]
   Genes: SLC15A1 or SLC15A2 Closed in the default model.

3019. Transport of GluMetHis, Extracellular (MAR10809)
   H+ [extracellular] + Glutamyl-Methioninyl-Histidine [extracellular] => H+ [cytosol] + Glutamyl-Methioninyl-Histidine [cytosol]
   Genes: SLC15A1 or SLC15A2 Closed in the default model.

3020. Transport of GluThr, Extracellular (MAR10810)
   H+ [extracellular] + Glutamyl-Threonine [extracellular] => H+ [cytosol] + Glutamyl-Threonine [cytosol]
   Genes: SLC15A1 or SLC15A2 Closed in the default model.

3021. Transport of GluThrLys, Extracellular (MAR10811)
   H+ [extracellular] + Glutamyl-Threonyl-Lysine [extracellular] => H+ [cytosol] + Glutamyl-Threonyl-Lysine [cytosol]
   Genes: SLC15A1 or SLC15A2 Closed in the default model.

3022. Transport of GluTrpAla, Extracellular (MAR10812)
   H+ [extracellular] + Glutamyl-Tryptophanyl-Alanine [extracellular] => H+ [cytosol] + Glutamyl-Tryptophanyl-Alanine [cytosol]
   Genes: SLC15A1 or SLC15A2 Closed in the default model.

3023. Transport of GlyHisAsn, Extracellular (MAR10813)
   H+ [extracellular] + Glycyl-Histidyl-Asparagine [extracellular] => H+ [cytosol] + Glycyl-Histidyl-Asparagine [cytosol]
   Genes: SLC15A1 or SLC15A2 Closed in the default model.

3024. Transport of GlyHisLys, Extracellular (MAR10814)
   H+ [extracellular] + Glycyl-Histidyl-Lysine [extracellular] => H+ [cytosol] + Glycyl-Histidyl-Lysine [cytosol]
   Genes: SLC15A1 or SLC15A2 Closed in the default model.

3025. Transport of GlyLysCys, Extracellular (MAR10815)
   H+ [extracellular] + Glycyl-Lysyl-Cysteine [extracellular] => H+ [cytosol] + Glycyl-Lysyl-Cysteine [cytosol]
   Genes: SLC15A1 or SLC15A2 Closed in the default model.

3026. Transport of GlyLysPhe, Extracellular (MAR10816)
   H+ [extracellular] + Glycyl-Lysyl-Phenylalanine [extracellular] => H+ [cytosol] + Glycyl-Lysyl-Phenylalanine [cytosol]
   Genes: SLC15A1 or SLC15A2 Closed in the default model.

3027. Transport of GlytyrLys, Extracellular (MAR10817)
   H+ [extracellular] + Glycyl-Tyrosyl-Lysine [extracellular] => H+ [cytosol] + Glycyl-Tyrosyl-Lysine [cytosol]
   Genes: SLC15A1 or SLC15A2 Closed in the default model.

3028. Transport of GlyValHis, Extracellular (MAR10818)
   H+ [extracellular] + Glycyl-Valyl-Histidine [extracellular] => H+ [cytosol] + Glycyl-Valyl-Histidine [cytosol]
   Genes: SLC15A1 or SLC15A2 Closed in the default model.

3029. Transport of HisArgCys, Extracellular (MAR10819)
   H+ [extracellular] + Histidyl-Arginyl-Cysteine [extracellular] => H+ [cytosol] + Histidyl-Arginyl-Cysteine [cytosol]
   Genes: SLC15A1 or SLC15A2 Closed in the default model.

3030. Transport of HisArgSer, Extracellular (MAR10820)
   H+ [extracellular] + Histidyl-Arginyl-Serine [extracellular] => H+ [cytosol] + Histidyl-Arginyl-Serine [cytosol]
   Genes: SLC15A1 or SLC15A2 Closed in the default model.

3031. Transport of HisAsp, Extracellular (MAR10821)
   H+ [extracellular] + Histidyl-Aspartate [extracellular] => H+ [cytosol] + Histidyl-Aspartate [cytosol]
   Genes: SLC15A1 or SLC15A2 Closed in the default model.

3032. Transport of HisCysCys, Extracellular (MAR10822)
   H+ [extracellular] + Histidyl-Cystyl-Cysteine [extracellular] => H+ [cytosol] + Histidyl-Cystyl-Cysteine [cytosol]
   Genes: SLC15A1 or SLC15A2 Closed in the default model.

3033. Transport of HisGlnAla, Extracellular (MAR10823)
   H+ [extracellular] + Histidyl-Glutaminyl-Alanine [extracellular] => H+ [cytosol] + Histidyl-Glutaminyl-Alanine [cytosol]
   Genes: SLC15A1 or SLC15A2 Closed in the default model.

3034. Transport of HisGlu, Extracellular (MAR10824)
   H+ [extracellular] + Histidyl-Glutamate [extracellular] => H+ [cytosol] + Histidyl-Glutamate [cytosol]
   Genes: SLC15A1 or SLC15A2 Closed in the default model.

3035. Transport of HisGluGln, Extracellular (MAR10825)
   H+ [extracellular] + Histidyl-Glutamyl-Glutamine [extracellular] => H+ [cytosol] + Histidyl-Glutamyl-Glutamine [cytosol]
   Genes: SLC15A1 or SLC15A2 Closed in the default model.

3036. Transport of HisGlyLys, Extracellular (MAR10826)
   H+ [extracellular] + Histidyl-Lysyl-Lysine [extracellular] => H+ [cytosol] + Histidyl-Lysyl-Lysine [cytosol]
   Genes: SLC15A1 or SLC15A2 Closed in the default model.

3037. Transport of HisHisLys, Extracellular (MAR10827)
   H+ [extracellular] + Histidyl-Histidyl-Lysine [extracellular] => H+ [cytosol] + Histidyl-Histidyl-Lysine [cytosol]
   Genes: SLC15A1 or SLC15A2 Closed in the default model.

3038. Transport of HisLysAla, Extracellular (MAR10828)
   H+ [extracellular] + Histidyl-Lysyl-Alanine [extracellular] => H+ [cytosol] + Histidyl-Lysyl-Alanine [cytosol]
   Genes: SLC15A1 or SLC15A2 Closed in the default model.

3039. Transport of HisLysGlu, Extracellular (MAR10829)
   H+ [extracellular] + Histidyl-Lysyl-Glutamate [extracellular] => H+ [cytosol] + Histidyl-Lysyl-Glutamate [cytosol]
   Genes: SLC15A1 or SLC15A2 Closed in the default model.

3040. Transport of HisLysIle, Extracellular (MAR10830)
   H+ [extracellular] + Histidyl-Lysyl-Isoleucine [extracellular] => H+ [cytosol] + Histidyl-Lysyl-Isoleucine [cytosol]
   Genes: SLC15A1 or SLC15A2 Closed in the default model.

3041. Transport of HisLysThr, Extracellular (MAR10831)
   H+ [extracellular] + Histidyl-Lysyl-Threonine [extracellular] => H+ [cytosol] + Histidyl-Lysyl-Threonine [cytosol]
   Genes: SLC15A1 or SLC15A2 Closed in the default model.

3042. Transport of HisLysVal, Extracellular (MAR10832)
   H+ [extracellular] + Histidyl-Lysyl-Valine [extracellular] => H+ [cytosol] + Histidyl-Lysyl-Valine [cytosol]
   Genes: SLC15A1 or SLC15A2 Closed in the default model.

3043. Transport of HisMet, Extracellular (MAR10833)
   H+ [extracellular] + Histidyl-Methionine [extracellular] => H+ [cytosol] + Histidyl-Methionine [cytosol]
   Genes: SLC15A1 or SLC15A2 Closed in the default model.

3044. Transport of HisMetGln, Extracellular (MAR10834)
   H+ [extracellular] + Histidyl-Methionyl-Glutamine [extracellular] => H+ [cytosol] + Histidyl-Methionyl-Glutamine [cytosol]
   Genes: SLC15A1 or SLC15A2 Closed in the default model.

3045. Transport of HisPheArg, Extracellular (MAR10835)
   H+ [extracellular] + Histidyl-Phenylalanyl-Arginine [extracellular] => H+ [cytosol] + Histidyl-Phenylalanyl-Arginine [cytosol]
   Genes: SLC15A1 or SLC15A2 Closed in the default model.

3046. Transport of HisProLys, Extracellular (MAR10836)
   H+ [extracellular] + Histidyl-Prolyl-Lysine [extracellular] => H+ [cytosol] + Histidyl-Prolyl-Lysine [cytosol]
   Genes: SLC15A1 or SLC15A2 Closed in the default model.

3047. Transport of HisTrpHis, Extracellular (MAR10837)
   H+ [extracellular] + Histidyl-Tryptophanyl-Histidine [extracellular] => H+ [cytosol] + Histidyl-Tryptophanyl-Histidine [cytosol]
   Genes: SLC15A1 or SLC15A2 Closed in the default model.

3048. Transport of IleArgIle, Extracellular (MAR10838)
   H+ [extracellular] + Isoleucyl-Arginyl-Isoleucine [extracellular] => H+ [cytosol] + Isoleucyl-Arginyl-Isoleucine [cytosol]
   Genes: SLC15A1 or SLC15A2 Closed in the default model.

3049. Transport of IleAsnHis, Extracellular (MAR10839)
   H+ [extracellular] + Isoleucyl-Asparaginyl-Histidine [extracellular] => H+ [cytosol] + Isoleucyl-Asparaginyl-Histidine [cytosol]
   Genes: SLC15A1 or SLC15A2 Closed in the default model.

3050. Transport of IleAsp, Extracellular (MAR10840)
   H+ [extracellular] + Isolecyl-Aspartate [extracellular] => H+ [cytosol] + Isolecyl-Aspartate [cytosol]
   Genes: SLC15A1 or SLC15A2 Closed in the default model.

3051. Transport of IleGlnGlu, Extracellular (MAR10841)
   H+ [extracellular] + Isolecyl-Glutaminyl-Glutamate [extracellular] => H+ [cytosol] + Isolecyl-Glutaminyl-Glutamate [cytosol]
   Genes: SLC15A1 or SLC15A2 Closed in the default model.

3052. Transport of IleGlyArg, Extracellular (MAR10842)
   H+ [extracellular] + Isolecyl-Glycyl-Arginine [extracellular] => H+ [cytosol] + Isolecyl-Glycyl-Arginine [cytosol]
   Genes: SLC15A1 or SLC15A2 Closed in the default model.

3053. Transport of IleProLys, Extracellular (MAR10843)
   H+ [extracellular] + Isolecyl-Prolyl-Lysine [extracellular] => H+ [cytosol] + Isolecyl-Prolyl-Lysine [cytosol]
   Genes: SLC15A1 or SLC15A2 Closed in the default model.

3054. Transport of IleSerArg, Extracellular (MAR10844)
   H+ [extracellular] + Isolecyl-Seryl-Arginine [extracellular] => H+ [cytosol] + Isolecyl-Seryl-Arginine [cytosol]
   Genes: SLC15A1 or SLC15A2 Closed in the default model.

3055. Transport of IleTrptyr, Extracellular (MAR10845)
   H+ [extracellular] + Isolecyl-Tryptophanyl-Tyrosine [extracellular] => H+ [cytosol] + Isolecyl-Tryptophanyl-Tyrosine [cytosol]
   Genes: SLC15A1 or SLC15A2 Closed in the default model.

3056. Transport of LeuAlaArg, Extracellular (MAR10846)
   H+ [extracellular] + Leucyl-Alanyl-Arginine [extracellular] => H+ [cytosol] + Leucyl-Alanyl-Arginine [cytosol]
   Genes: SLC15A1 or SLC15A2 Closed in the default model.

3057. Transport of LeuAsnAsp, Extracellular (MAR10847)
   H+ [extracellular] + Leucyl-Asparaginyl-Aspartate [extracellular] => H+ [cytosol] + Leucyl-Asparaginyl-Aspartate [cytosol]
   Genes: SLC15A1 or SLC15A2 Closed in the default model.

3058. Transport of LeuAspLys, Extracellular (MAR10848)
   H+ [extracellular] + Leucyl-Aspartyl-Lysine [extracellular] => H+ [cytosol] + Leucyl-Aspartyl-Lysine [cytosol]
   Genes: SLC15A1 or SLC15A2 Closed in the default model.

3059. Transport of LeuLeuTrp, Extracellular (MAR10849)
   H+ [extracellular] + Leucyl-Leucyl-Tryptophan [extracellular] => H+ [cytosol] + Leucyl-Leucyl-Tryptophan [cytosol]
   Genes: SLC15A1 or SLC15A2 Closed in the default model.

3060. Transport of LeuPro, Extracellular (MAR10850)
   H+ [extracellular] + Leucyl-Proline [extracellular] => H+ [cytosol] + Leucyl-Proline [cytosol]
   Genes: SLC15A1 or SLC15A2 Closed in the default model.

3061. Transport of LeuProArg, Extracellular (MAR10851)
   H+ [extracellular] + Leucyl-Prolyl-Arginine [extracellular] => H+ [cytosol] + Leucyl-Prolyl-Arginine [cytosol]
   Genes: SLC15A1 or SLC15A2 Closed in the default model.

3062. Transport of LeuSerTrp, Extracellular (MAR10852)
   H+ [extracellular] + Leucyl-Seryl-Tryptophan [extracellular] => H+ [cytosol] + Leucyl-Seryl-Tryptophan [cytosol]
   Genes: SLC15A1 or SLC15A2 Closed in the default model.

3063. Transport of LeuTrp, Extracellular (MAR10853)
   H+ [extracellular] + Leucyl-Tryptophan [extracellular] => H+ [cytosol] + Leucyl-Tryptophan [cytosol]
   Genes: SLC15A1 or SLC15A2 Closed in the default model.

3064. Transport of LeuTrpArg, Extracellular (MAR10854)
   H+ [extracellular] + Leucyl-Tryptophanyl-Arginine [extracellular] => H+ [cytosol] + Leucyl-Tryptophanyl-Arginine [cytosol]
   Genes: SLC15A1 or SLC15A2 Closed in the default model.

3065. Transport of Leutyrtyr, Extracellular (MAR10855)
   H+ [extracellular] + Leucyl-Tyrosyl-Tyrosine [extracellular] => H+ [cytosol] + Leucyl-Tyrosyl-Tyrosine [cytosol]
   Genes: SLC15A1 or SLC15A2 Closed in the default model.

3066. Transport of LeuVal, Extracellular (MAR10856)
   H+ [extracellular] + Leucyl-Valine [extracellular] => H+ [cytosol] + Leucyl-Valine [cytosol]
   Genes: SLC15A1 or SLC15A2 Closed in the default model.

3067. Transport of LysArgLeu, Extracellular (MAR10857)
   H+ [extracellular] + Lysyl-Arginyl-Leucine [extracellular] => H+ [cytosol] + Lysyl-Arginyl-Leucine [cytosol]
   Genes: SLC15A1 or SLC15A2 Closed in the default model.

3068. Transport of LysCysHis, Extracellular (MAR10858)
   H+ [extracellular] + Lysyl-Cysteinyl-Histidine [extracellular] => H+ [cytosol] + Lysyl-Cysteinyl-Histidine [cytosol]
   Genes: SLC15A1 or SLC15A2 Closed in the default model.

3069. Transport of LysGlnPhe, Extracellular (MAR10859)
   H+ [extracellular] + Lysyl-Glutaminyl-Phenylalanine [extracellular] => H+ [cytosol] + Lysyl-Glutaminyl-Phenylalanine [cytosol]
   Genes: SLC15A1 or SLC15A2 Closed in the default model.

3070. Transport of LysGluGlu, Extracellular (MAR10860)
   H+ [extracellular] + Lysyl-Glutamyl-Glutamate [extracellular] <=> H+ [cytosol] + Lysyl-Glutamyl-Glutamate [cytosol]
   Genes: SLC15A1 or SLC15A2

3071. Transport of LysLysLys, Extracellular (MAR10861)
   H+ [extracellular] + Lysyl-Lysyl-Lysine [extracellular] => H+ [cytosol] + Lysyl-Lysyl-Lysine [cytosol]
   Genes: SLC15A1 or SLC15A2 Closed in the default model.

3072. Transport of LysPheIle, Extracellular (MAR10862)
   H+ [extracellular] + Lysyl-Phenylalanyl-Isoleucine [extracellular] => H+ [cytosol] + Lysyl-Phenylalanyl-Isoleucine [cytosol]
   Genes: SLC15A1 or SLC15A2 Closed in the default model.

3073. Transport of LysTrpArg, Extracellular (MAR10863)
   H+ [extracellular] + Lysyl-Tryptophanyl-Arginine [extracellular] => H+ [cytosol] + Lysyl-Tryptophanyl-Arginine [cytosol]
   Genes: SLC15A1 or SLC15A2 Closed in the default model.

3074. Transport of LystyrIle, Extracellular (MAR10864)
   H+ [extracellular] + Lysyl-Tyrosyl-Isoleucine [extracellular] => H+ [cytosol] + Lysyl-Tyrosyl-Isoleucine [cytosol]
   Genes: SLC15A1 or SLC15A2 Closed in the default model.

3075. Transport of LysValPhe, Extracellular (MAR10865)
   H+ [extracellular] + Lysyl-Valyl-Phenylalanine [extracellular] => H+ [cytosol] + Lysyl-Valyl-Phenylalanine [cytosol]
   Genes: SLC15A1 or SLC15A2 Closed in the default model.

3076. Transport of LysValTrp, Extracellular (MAR10866)
   H+ [extracellular] + Lysyl-Valyl-Tryptophan [extracellular] => H+ [cytosol] + Lysyl-Valyl-Tryptophan [cytosol]
   Genes: SLC15A1 or SLC15A2 Closed in the default model.

3077. Transport of MetArgLeu, Extracellular (MAR10867)
   H+ [extracellular] + Methionyl-Arginyl-Leucine [extracellular] => H+ [cytosol] + Methionyl-Arginyl-Leucine [cytosol]
   Genes: SLC15A1 or SLC15A2 Closed in the default model.

3078. Transport of MetAsntyr, Extracellular (MAR10868)
   H+ [extracellular] + Methionyl-Asparaginyl-Tyrosine [extracellular] => H+ [cytosol] + Methionyl-Asparaginyl-Tyrosine [cytosol]
   Genes: SLC15A1 or SLC15A2 Closed in the default model.

3079. Transport of MetGlntyr, Extracellular (MAR10869)
   H+ [extracellular] + Methionyl-Glutaminyl-Tyrosine [extracellular] => H+ [cytosol] + Methionyl-Glutaminyl-Tyrosine [cytosol]
   Genes: SLC15A1 or SLC15A2 Closed in the default model.

3080. Transport of MetGlyArg, Extracellular (MAR10870)
   H+ [extracellular] + Methionyl-Glycyl-Arginine [extracellular] => H+ [cytosol] + Methionyl-Glycyl-Arginine [cytosol]
   Genes: SLC15A1 or SLC15A2 Closed in the default model.

3081. Transport of MetHisLys, Extracellular (MAR10871)
   H+ [extracellular] + Methionyl-Histidyl-Lysine [extracellular] => H+ [cytosol] + Methionyl-Histidyl-Lysine [cytosol]
   Genes: SLC15A1 or SLC15A2 Closed in the default model.

3082. Transport of MetMetIle, Extracellular (MAR10872)
   H+ [extracellular] + Methionyl-Methionyl-Isoleucine [extracellular] => H+ [cytosol] + Methionyl-Methionyl-Isoleucine [cytosol]
   Genes: SLC15A1 or SLC15A2 Closed in the default model.

3083. Transport of MetPheArg, Extracellular (MAR10873)
   H+ [extracellular] + Methionyl-Phenylalanyl-Arginine [extracellular] => H+ [cytosol] + Methionyl-Phenylalanyl-Arginine [cytosol]
   Genes: SLC15A1 or SLC15A2 Closed in the default model.

3084. Transport of MetTrpPhe, Extracellular (MAR10874)
   H+ [extracellular] + Methionyl-Tryptophanyl-Phenylalanine [extracellular] => H+ [cytosol] + Methionyl-Tryptophanyl-Phenylalanine [cytosol]
   Genes: SLC15A1 or SLC15A2 Closed in the default model.

3085. Transport of PheAsnMet, Extracellular (MAR10875)
   H+ [extracellular] + Phenylalanyl-Asparaginyl-Methionine [extracellular] => H+ [cytosol] + Phenylalanyl-Asparaginyl-Methionine [cytosol]
   Genes: SLC15A1 or SLC15A2 Closed in the default model.

3086. Transport of PheAsp, Extracellular (MAR10876)
   H+ [extracellular] + Phenylalanyl-Aspartate [extracellular] => H+ [cytosol] + Phenylalanyl-Aspartate [cytosol]
   Genes: SLC15A1 or SLC15A2 Closed in the default model.

3087. Transport of PheGlnPhe, Extracellular (MAR10877)
   H+ [extracellular] + Phenylalanyl-Glutaminyl-Phenylalanine [extracellular] => H+ [cytosol] + Phenylalanyl-Glutaminyl-Phenylalanine [cytosol]
   Genes: SLC15A1 or SLC15A2 Closed in the default model.

3088. Transport of PheLeu, Extracellular (MAR10878)
   H+ [extracellular] + Phenylalanyl-Leucine [extracellular] => H+ [cytosol] + Phenylalanyl-Leucine [cytosol]
   Genes: SLC15A1 or SLC15A2 Closed in the default model.

3089. Transport of PheLeuAsp, Extracellular (MAR10879)
   H+ [extracellular] + Phenylalanyl-Leucyl-Aspartate [extracellular] => H+ [cytosol] + Phenylalanyl-Leucyl-Aspartate [cytosol]
   Genes: SLC15A1 or SLC15A2 Closed in the default model.

3090. Transport of PheLeuHis, Extracellular (MAR10880)
   H+ [extracellular] + Phenylalanyl-Leucyl-Histidine [extracellular] => H+ [cytosol] + Phenylalanyl-Leucyl-Histidine [cytosol]
   Genes: SLC15A1 or SLC15A2 Closed in the default model.

3091. Transport of PheLysAla, Extracellular (MAR10881)
   H+ [extracellular] + Phenylalanyl-Lysyl-Alanine [extracellular] => H+ [cytosol] + Phenylalanyl-Lysyl-Alanine [cytosol]
   Genes: SLC15A1 or SLC15A2 Closed in the default model.

3092. Transport of PheLysPro, Extracellular (MAR10882)
   H+ [extracellular] + Phenylalanyl-Lysyl-Proline [extracellular] => H+ [cytosol] + Phenylalanyl-Lysyl-Proline [cytosol]
   Genes: SLC15A1 or SLC15A2 Closed in the default model.

3093. Transport of PhePhe, Extracellular (MAR10883)
   H+ [extracellular] + Phenylalanyl-Phenylalanine [extracellular] => H+ [cytosol] + Phenylalanyl-Phenylalanine [cytosol]
   Genes: SLC15A1 or SLC15A2 Closed in the default model.

3094. Transport of PhePheAsn, Extracellular (MAR10884)
   H+ [extracellular] + Phenylalanyl-Phenylalaninyl-Asparagine [extracellular] => H+ [cytosol] + Phenylalanyl-Phenylalaninyl-Asparagine [cytosol]
   Genes: SLC15A1 or SLC15A2 Closed in the default model.

3095. Transport of PhePheThr, Extracellular (MAR10885)
   H+ [extracellular] + Phenylalanyl-Phenylalaninyl-Threonine [extracellular] => H+ [cytosol] + Phenylalanyl-Phenylalaninyl-Threonine [cytosol]
   Genes: SLC15A1 or SLC15A2 Closed in the default model.

3096. Transport of PheProArg, Extracellular (MAR10886)
   H+ [extracellular] + Phenylalanyl-Prolyl-Arginine [extracellular] => H+ [cytosol] + Phenylalanyl-Prolyl-Arginine [cytosol]
   Genes: SLC15A1 or SLC15A2 Closed in the default model.

3097. Transport of PheSerTrp, Extracellular (MAR10887)
   H+ [extracellular] + Phenylalanyl-Seryl-Tryptophan [extracellular] => H+ [cytosol] + Phenylalanyl-Seryl-Tryptophan [cytosol]
   Genes: SLC15A1 or SLC15A2 Closed in the default model.

3098. Transport of PheThrLys, Extracellular (MAR10888)
   H+ [extracellular] + Phenylalanyl-Threonyl-Lysine [extracellular] => H+ [cytosol] + Phenylalanyl-Threonyl-Lysine [cytosol]
   Genes: SLC15A1 or SLC15A2 Closed in the default model.

3099. Transport of PheTrpLeu, Extracellular (MAR10889)
   H+ [extracellular] + Phenylalanyl-Tryptophanyl-Leucine [extracellular] => H+ [cytosol] + Phenylalanyl-Tryptophanyl-Leucine [cytosol]
   Genes: SLC15A1 or SLC15A2 Closed in the default model.

3100. Transport of Phetyr, Extracellular (MAR10890)
   H+ [extracellular] + Phenylalanyl-Tyrosine [extracellular] => H+ [cytosol] + Phenylalanyl-Tyrosine [cytosol]
   Genes: SLC15A1 or SLC15A2 Closed in the default model.

3101. Transport of PhetyrGln, Extracellular (MAR10891)
   H+ [extracellular] + Phenylalanyl-Tyrosinyl-Glutamine [extracellular] => H+ [cytosol] + Phenylalanyl-Tyrosinyl-Glutamine [cytosol]
   Genes: SLC15A1 or SLC15A2 Closed in the default model.

3102. Transport of PhetyrLys, Extracellular (MAR10892)
   H+ [extracellular] + Phenylalanyl-Tyrosinyl-Lysine [extracellular] => H+ [cytosol] + Phenylalanyl-Tyrosinyl-Lysine [cytosol]
   Genes: SLC15A1 or SLC15A2 Closed in the default model.

3103. Transport of ProArgAsp, Extracellular (MAR10893)
   H+ [extracellular] + Prolyl-Arginyl-Aspartate [extracellular] => H+ [cytosol] + Prolyl-Arginyl-Aspartate [cytosol]
   Genes: SLC15A1 or SLC15A2 Closed in the default model.

3104. Transport of ProArgCys, Extracellular (MAR10894)
   H+ [extracellular] + Prolyl-Arginyl-Cysteine [extracellular] => H+ [cytosol] + Prolyl-Arginyl-Cysteine [cytosol]
   Genes: SLC15A1 or SLC15A2 Closed in the default model.

3105. Transport of ProAsnCys, Extracellular (MAR10895)
   H+ [extracellular] + Prolyl-Asparaginyl-Cysteine [extracellular] => H+ [cytosol] + Prolyl-Asparaginyl-Cysteine [cytosol]
   Genes: SLC15A1 or SLC15A2 Closed in the default model.

3106. Transport of ProCys, Extracellular (MAR10896)
   H+ [extracellular] + Prolyl-Cysteine [extracellular] => H+ [cytosol] + Prolyl-Cysteine [cytosol]
   Genes: SLC15A1 or SLC15A2 Closed in the default model.

3107. Transport of ProGlnPro, Extracellular (MAR10897)
   H+ [extracellular] + Prolyl-Glutaminyl-Proline [extracellular] => H+ [cytosol] + Prolyl-Glutaminyl-Proline [cytosol]
   Genes: SLC15A1 or SLC15A2 Closed in the default model.

3108. Transport of ProGluLys, Extracellular (MAR10898)
   H+ [extracellular] + Prolyl-Glutamatsyl-Lysine [extracellular] => H+ [cytosol] + Prolyl-Glutamatsyl-Lysine [cytosol]
   Genes: SLC15A1 or SLC15A2 Closed in the default model.

3109. Transport of ProHis, Extracellular (MAR10899)
   H+ [extracellular] + Prolyl-Histidine [extracellular] => H+ [cytosol] + Prolyl-Histidine [cytosol]
   Genes: SLC15A1 or SLC15A2 Closed in the default model.

3110. Transport of ProHistyr, Extracellular (MAR10900)
   H+ [extracellular] + Prolyl-Histidyl-Tyrosine [extracellular] => H+ [cytosol] + Prolyl-Histidyl-Tyrosine [cytosol]
   Genes: SLC15A1 or SLC15A2 Closed in the default model.

3111. Transport of ProLeuArg, Extracellular (MAR10901)
   H+ [extracellular] + Prolyl-Leucyl-Arginine [extracellular] => H+ [cytosol] + Prolyl-Leucyl-Arginine [cytosol]
   Genes: SLC15A1 or SLC15A2 Closed in the default model.

3112. Transport of ProLysPro, Extracellular (MAR10902)
   H+ [extracellular] + Prolyl-Lysyl-Proline [extracellular] => H+ [cytosol] + Prolyl-Lysyl-Proline [cytosol]
   Genes: SLC15A1 or SLC15A2 Closed in the default model.

3113. Transport of ProPhe, Extracellular (MAR10903)
   H+ [extracellular] + Prolyl-Phenylalanine [extracellular] => H+ [cytosol] + Prolyl-Phenylalanine [cytosol]
   Genes: SLC15A1 or SLC15A2 Closed in the default model.

3114. Transport of ProProArg, Extracellular (MAR10904)
   H+ [extracellular] + Prolyl-Prolyl-Arginine [extracellular] => H+ [cytosol] + Prolyl-Prolyl-Arginine [cytosol]
   Genes: SLC15A1 or SLC15A2 Closed in the default model.

3115. Transport of ProProPro, Extracellular (MAR10905)
   H+ [extracellular] + Prolyl-Prolyl-Proline [extracellular] => H+ [cytosol] + Prolyl-Prolyl-Proline [cytosol]
   Genes: SLC15A1 or SLC15A2 Closed in the default model.

3116. Transport of ProTrpLys, Extracellular (MAR10906)
   H+ [extracellular] + Prolyl-Tryptophanyl-Lysine [extracellular] => H+ [cytosol] + Prolyl-Tryptophanyl-Lysine [cytosol]
   Genes: SLC15A1 or SLC15A2 Closed in the default model.

3117. Transport of ProTrpThr, Extracellular (MAR10907)
   H+ [extracellular] + Prolyl-Tryptophanyl-Threonine [extracellular] => H+ [cytosol] + Prolyl-Tryptophanyl-Threonine [cytosol]
   Genes: SLC15A1 or SLC15A2 Closed in the default model.

3118. Transport of ProValGln, Extracellular (MAR10908)
   H+ [extracellular] + Prolyl-Valyl-Glutamine [extracellular] => H+ [cytosol] + Prolyl-Valyl-Glutamine [cytosol]
   Genes: SLC15A1 or SLC15A2 Closed in the default model.

3119. Transport of SerArgAla, Extracellular (MAR10909)
   H+ [extracellular] + Seryl-Arginyl-Alanine [extracellular] => H+ [cytosol] + Seryl-Arginyl-Alanine [cytosol]
   Genes: SLC15A1 or SLC15A2 Closed in the default model.

3120. Transport of SerArgTrp, Extracellular (MAR10910)
   H+ [extracellular] + Seryl-Arginyl-Tryptophan [extracellular] => H+ [cytosol] + Seryl-Arginyl-Tryptophan [cytosol]
   Genes: SLC15A1 or SLC15A2 Closed in the default model.

3121. Transport of SerCysArg, Extracellular (MAR10911)
   H+ [extracellular] + Seryl-Cysteinyl-Arginine [extracellular] => H+ [cytosol] + Seryl-Cysteinyl-Arginine [cytosol]
   Genes: SLC15A1 or SLC15A2 Closed in the default model.

3122. Transport of SerGlyGlu, Extracellular (MAR10912)
   H+ [extracellular] + Seryl-Glycyl-Glutamate [extracellular] => H+ [cytosol] + Seryl-Glycyl-Glutamate [cytosol]
   Genes: SLC15A1 or SLC15A2 Closed in the default model.

3123. Transport of SerLysHis, Extracellular (MAR10913)
   H+ [extracellular] + Seryl-Lysyl-Histidine [extracellular] => H+ [cytosol] + Seryl-Lysyl-Histidine [cytosol]
   Genes: SLC15A1 or SLC15A2 Closed in the default model.

3124. Transport of SerPheLys, Extracellular (MAR10914)
   H+ [extracellular] + Seryl-Phenylalanyl-Lysine [extracellular] => H+ [cytosol] + Seryl-Phenylalanyl-Lysine [cytosol]
   Genes: SLC15A1 or SLC15A2 Closed in the default model.

3125. Transport of SerTrpHis, Extracellular (MAR10915)
   H+ [extracellular] + Seryl-Tryptophanyl-Histidine [extracellular] => H+ [cytosol] + Seryl-Tryptophanyl-Histidine [cytosol]
   Genes: SLC15A1 or SLC15A2 Closed in the default model.

3126. Transport of ThrArgtyr, Extracellular (MAR10916)
   H+ [extracellular] + Threonyl-Arginyl-Tyrosine [extracellular] => H+ [cytosol] + Threonyl-Arginyl-Tyrosine [cytosol]
   Genes: SLC15A1 or SLC15A2 Closed in the default model.

3127. Transport of ThrAsntyr, Extracellular (MAR10917)
   H+ [extracellular] + Threonyl-Asparaginyl-Tyrosine [extracellular] => H+ [cytosol] + Threonyl-Asparaginyl-Tyrosine [cytosol]
   Genes: SLC15A1 or SLC15A2 Closed in the default model.

3128. Transport of ThrGlnGlu, Extracellular (MAR10918)
   H+ [extracellular] + Threonyl-Glutaminyl-Glutamate [extracellular] => H+ [cytosol] + Threonyl-Glutaminyl-Glutamate [cytosol]
   Genes: SLC15A1 or SLC15A2 Closed in the default model.

3129. Transport of ThrGlntyr, Extracellular (MAR10919)
   H+ [extracellular] + Threonyl-Glutaminyl-Tyrosine [extracellular] => H+ [cytosol] + Threonyl-Glutaminyl-Tyrosine [cytosol]
   Genes: SLC15A1 or SLC15A2 Closed in the default model.

3130. Transport of ThrHisHis, Extracellular (MAR10920)
   H+ [extracellular] + Threonyl-Histidinyl-Histidine [extracellular] => H+ [cytosol] + Threonyl-Histidinyl-Histidine [cytosol]
   Genes: SLC15A1 or SLC15A2 Closed in the default model.

3131. Transport of ThrIleArg, Extracellular (MAR10921)
   H+ [extracellular] + Threonyl-Isoleucyl-Arginine [extracellular] => H+ [cytosol] + Threonyl-Isoleucyl-Arginine [cytosol]
   Genes: SLC15A1 or SLC15A2 Closed in the default model.

3132. Transport of ThrMetArg, Extracellular (MAR10922)
   H+ [extracellular] + Threonyl-Methionyl-Arginine [extracellular] => H+ [cytosol] + Threonyl-Methionyl-Arginine [cytosol]
   Genes: SLC15A1 or SLC15A2 Closed in the default model.

3133. Transport of ThrPheArg, Extracellular (MAR10923)
   H+ [extracellular] + Threonyl-Phenylalanyl-Arginine [extracellular] => H+ [cytosol] + Threonyl-Phenylalanyl-Arginine [cytosol]
   Genes: SLC15A1 or SLC15A2 Closed in the default model.

3134. Transport of ThrSerArg, Extracellular (MAR10924)
   H+ [extracellular] + Threonyl-Seryl-Arginine [extracellular] => H+ [cytosol] + Threonyl-Seryl-Arginine [cytosol]
   Genes: SLC15A1 or SLC15A2 Closed in the default model.

3135. Transport of ThrThrArg, Extracellular (MAR10925)
   H+ [extracellular] + Threonyl-Threonyl-Arginine [extracellular] => H+ [cytosol] + Threonyl-Threonyl-Arginine [cytosol]
   Genes: SLC15A1 or SLC15A2 Closed in the default model.

3136. Transport of ThrtyrMet, Extracellular (MAR10926)
   H+ [extracellular] + Threonyl-Tyrosyl-Methionine [extracellular] => H+ [cytosol] + Threonyl-Tyrosyl-Methionine [cytosol]
   Genes: SLC15A1 or SLC15A2 Closed in the default model.

3137. Transport of TrpAlaPro, Extracellular (MAR10927)
   H+ [extracellular] + Tryptophanyl-Alanyl-Proline [extracellular] => H+ [cytosol] + Tryptophanyl-Alanyl-Proline [cytosol]
   Genes: SLC15A1 or SLC15A2 Closed in the default model.

3138. Transport of TrpArgAla, Extracellular (MAR10928)
   H+ [extracellular] + Tryptophanyl-Arginyl-Alanine [extracellular] => H+ [cytosol] + Tryptophanyl-Arginyl-Alanine [cytosol]
   Genes: SLC15A1 or SLC15A2 Closed in the default model.

3139. Transport of TrpAspAsp, Extracellular (MAR10929)
   H+ [extracellular] + Tryptophanyl-Aspartyl-Aspartate [extracellular] => H+ [cytosol] + Tryptophanyl-Aspartyl-Aspartate [cytosol]
   Genes: SLC15A1 or SLC15A2 Closed in the default model.

3140. Transport of TrpGlnGln, Extracellular (MAR10930)
   H+ [extracellular] + Tryptophanyl-Glutaminyl-Glutamine [extracellular] => H+ [cytosol] + Tryptophanyl-Glutaminyl-Glutamine [cytosol]
   Genes: SLC15A1 or SLC15A2 Closed in the default model.

3141. Transport of TrpGluGly, Extracellular (MAR10931)
   H+ [extracellular] + Tryptophanyl-Glutamyl-Glycine [extracellular] => H+ [cytosol] + Tryptophanyl-Glutamyl-Glycine [cytosol]
   Genes: SLC15A1 or SLC15A2 Closed in the default model.

3142. Transport of TrpGluLeu, Extracellular (MAR10932)
   H+ [extracellular] + Tryptophanyl-Glutamyl-Leucine [extracellular] => H+ [cytosol] + Tryptophanyl-Glutamyl-Leucine [cytosol]
   Genes: SLC15A1 or SLC15A2 Closed in the default model.

3143. Transport of TrpGluPro, Extracellular (MAR10933)
   H+ [extracellular] + Tryptophanyl-Glutamyl-Proline [extracellular] => H+ [cytosol] + Tryptophanyl-Glutamyl-Proline [cytosol]
   Genes: SLC15A1 or SLC15A2 Closed in the default model.

3144. Transport of TrpGlutyr, Extracellular (MAR10934)
   H+ [extracellular] + Tryptophanyl-Glutamyl-Tyrosine [extracellular] => H+ [cytosol] + Tryptophanyl-Glutamyl-Tyrosine [cytosol]
   Genes: SLC15A1 or SLC15A2 Closed in the default model.

3145. Transport of TrpGlyLeu, Extracellular (MAR10935)
   H+ [extracellular] + Tryptophanyl-Glycyl-Leucine [extracellular] => H+ [cytosol] + Tryptophanyl-Glycyl-Leucine [cytosol]
   Genes: SLC15A1 or SLC15A2 Closed in the default model.

3146. Transport of TrpGlyPhe, Extracellular (MAR10936)
   H+ [extracellular] + Tryptophanyl-Glycyl-Phenylalanine [extracellular] => H+ [cytosol] + Tryptophanyl-Glycyl-Phenylalanine [cytosol]
   Genes: SLC15A1 or SLC15A2 Closed in the default model.

3147. Transport of TrpGlyVal, Extracellular (MAR10937)
   H+ [extracellular] + Tryptophanyl-Glycyl-Valine [extracellular] => H+ [cytosol] + Tryptophanyl-Glycyl-Valine [cytosol]
   Genes: SLC15A1 or SLC15A2 Closed in the default model.

3148. Transport of TrpHisMet, Extracellular (MAR10938)
   H+ [extracellular] + Tryptophanyl-Histidyl-Methionine [extracellular] => H+ [cytosol] + Tryptophanyl-Histidyl-Methionine [cytosol]
   Genes: SLC15A1 or SLC15A2 Closed in the default model.

3149. Transport of TrpIleLys, Extracellular (MAR10939)
   H+ [extracellular] + Tryptophanyl-Isoleucyl-Lysine [extracellular] => H+ [cytosol] + Tryptophanyl-Isoleucyl-Lysine [cytosol]
   Genes: SLC15A1 or SLC15A2 Closed in the default model.

3150. Transport of TrpIleTrp, Extracellular (MAR10940)
   H+ [extracellular] + Tryptophanyl-Isoleucyl-Tryptophan [extracellular] => H+ [cytosol] + Tryptophanyl-Isoleucyl-Tryptophan [cytosol]
   Genes: SLC15A1 or SLC15A2 Closed in the default model.

3151. Transport of TrpLeuVal, Extracellular (MAR10941)
   H+ [extracellular] + Tryptophanyl-Leucyl-Valine [extracellular] => H+ [cytosol] + Tryptophanyl-Leucyl-Valine [cytosol]
   Genes: SLC15A1 or SLC15A2 Closed in the default model.

3152. Transport of TrpLys, Extracellular (MAR10942)
   H+ [extracellular] + Tryptophanyl-Lysine [extracellular] => H+ [cytosol] + Tryptophanyl-Lysine [cytosol]
   Genes: SLC15A1 or SLC15A2 Closed in the default model.

3153. Transport of TrpMetArg, Extracellular (MAR10943)
   H+ [extracellular] + Tryptophanyl-Methionyl-Arginine [extracellular] => H+ [cytosol] + Tryptophanyl-Methionyl-Arginine [cytosol]
   Genes: SLC15A1 or SLC15A2 Closed in the default model.

3154. Transport of TrpMetVal, Extracellular (MAR10944)
   H+ [extracellular] + Tryptophanyl-Methionyl-Valine [extracellular] => H+ [cytosol] + Tryptophanyl-Methionyl-Valine [cytosol]
   Genes: SLC15A1 or SLC15A2 Closed in the default model.

3155. Transport of TrpPhe, Extracellular (MAR10945)
   H+ [extracellular] + Tryptophanyl-Phenylalanine [extracellular] => H+ [cytosol] + Tryptophanyl-Phenylalanine [cytosol]
   Genes: SLC15A1 or SLC15A2 Closed in the default model.

3156. Transport of TrpProGly, Extracellular (MAR10946)
   H+ [extracellular] + Tryptophanyl-Prolyl-Glycine [extracellular] => H+ [cytosol] + Tryptophanyl-Prolyl-Glycine [cytosol]
   Genes: SLC15A1 or SLC15A2 Closed in the default model.

3157. Transport of TrpProLeu, Extracellular (MAR10947)
   H+ [extracellular] + Tryptophanyl-Prolyl-Leucine [extracellular] => H+ [cytosol] + Tryptophanyl-Prolyl-Leucine [cytosol]
   Genes: SLC15A1 or SLC15A2 Closed in the default model.

3158. Transport of TrpProVal, Extracellular (MAR10948)
   H+ [extracellular] + Tryptophanyl-Prolyl-Valine [extracellular] => H+ [cytosol] + Tryptophanyl-Prolyl-Valine [cytosol]
   Genes: SLC15A1 or SLC15A2 Closed in the default model.

3159. Transport of TrpSertyr, Extracellular (MAR10949)
   H+ [extracellular] + Tryptophanyl-Seryl-Tyrosine [extracellular] => H+ [cytosol] + Tryptophanyl-Seryl-Tyrosine [cytosol]
   Genes: SLC15A1 or SLC15A2 Closed in the default model.

3160. Transport of TrpThrGlu, Extracellular (MAR10950)
   H+ [extracellular] + Tryptophanyl-Threonyl-Glutamate [extracellular] => H+ [cytosol] + Tryptophanyl-Threonyl-Glutamate [cytosol]
   Genes: SLC15A1 or SLC15A2 Closed in the default model.

3161. Transport of TrpThrIle, Extracellular (MAR10951)
   H+ [extracellular] + Tryptophanyl-Threonyl-Isoleucine [extracellular] => H+ [cytosol] + Tryptophanyl-Threonyl-Isoleucine [cytosol]
   Genes: SLC15A1 or SLC15A2 Closed in the default model.

3162. Transport of TrpThrtyr, Extracellular (MAR10952)
   H+ [extracellular] + Tryptophanyl-Threonyl-Tyrosine [extracellular] => H+ [cytosol] + Tryptophanyl-Threonyl-Tyrosine [cytosol]
   Genes: SLC15A1 or SLC15A2 Closed in the default model.

3163. Transport of TrptyrGln, Extracellular (MAR10953)
   H+ [extracellular] + Tryptophanyl-Tyrosyl-Glutamine [extracellular] => H+ [cytosol] + Tryptophanyl-Tyrosyl-Glutamine [cytosol]
   Genes: SLC15A1 or SLC15A2 Closed in the default model.

3164. Transport of Trptyrtyr, Extracellular (MAR10954)
   H+ [extracellular] + Tryptophanyl-Tyrosyl-Tyrosine [extracellular] => H+ [cytosol] + Tryptophanyl-Tyrosyl-Tyrosine [cytosol]
   Genes: SLC15A1 or SLC15A2 Closed in the default model.

3165. Transport of TrpValAsp, Extracellular (MAR10955)
   H+ [extracellular] + Tryptophanyl-Valyl-Aspartate [extracellular] => H+ [cytosol] + Tryptophanyl-Valyl-Aspartate [cytosol]
   Genes: SLC15A1 or SLC15A2 Closed in the default model.

3166. Transport of TyrAla, Extracellular (MAR10956)
   H+ [extracellular] + Tyrosyl-Alanine [extracellular] => H+ [cytosol] + Tyrosyl-Alanine [cytosol]
   Genes: SLC15A1 or SLC15A2 Closed in the default model.

3167. Transport of TyrAlaPhe, Extracellular (MAR10957)
   H+ [extracellular] + Tyrosyl-Alaninyl-Phenylalanine [extracellular] => H+ [cytosol] + Tyrosyl-Alaninyl-Phenylalanine [cytosol]
   Genes: SLC15A1 or SLC15A2 Closed in the default model.

3168. Transport of TyrArgGlu, Extracellular (MAR10958)
   H+ [extracellular] + Tyrosyl-Arginyl-Glutamate [extracellular] => H+ [cytosol] + Tyrosyl-Arginyl-Glutamate [cytosol]
   Genes: SLC15A1 or SLC15A2 Closed in the default model.